BiGGr 562_46200: Transport
Organism: Escherichia coli (genome 562.46200)
132 reactions and 102 genes.
The model file names no subsystems; reactions are grouped by the subsystem or pathway that their identifiers have in BiGG, VMH, KEGG or MetaCyc, so a group may be only a fragment of its pathway.

1. N-acetylmuramate transport via diffusion (extracellular to periplasm)
   N-Acetylmuramate [extracellular space] -> N-Acetylmuramate [periplasm]
   Genes: AFEMPKIA_03442 or AFEMPKIA_02774 or AFEMPKIA_02384 or AFEMPKIA_01565

2. N-acetylmuramate transport via PEP:Pyr PTS (periplasm)
   N-Acetylmuramate [periplasm] + phosphonatoenolpyruvate [cytosol] -> N-acetyl-beta-muramate 6-phosphate [cytosol] + pyruvate [cytosol]
   Genes: AFEMPKIA_01365 and AFEMPKIA_01366 and AFEMPKIA_01367 and AFEMPKIA_01354

3. Nitrate reductase (Ubiquinol-8)
   nitrate [periplasm] + ubiquinol-8 [cytosol] -> H2O [periplasm] + nitrite [periplasm] + ubiquinone-8 [cytosol]
   Genes: AFEMPKIA_01576 and AFEMPKIA_01579 and AFEMPKIA_01577 and AFEMPKIA_01575 and AFEMPKIA_01578

4. Nitrite Reductase (Menaquinole-8, periplasm)
   2 hydron [periplasm] + 3 menaquinol-8 [cytosol] + nitrite [periplasm] -> 2 H2O [periplasm] + 3 menaquinone-8 [cytosol] + ammonium [periplasm]
   Genes: AFEMPKIA_04068 and AFEMPKIA_04067 and AFEMPKIA_04066 and AFEMPKIA_04065

5. DsbA protein reoxidation reaction (anaerobic)
   Periplasmic protein disulfide isomerase I (reduced) [periplasm] + menaquinone-8 [cytosol] -> Periplasmic protein disulfide isomerase I (oxidized) [periplasm] + menaquinol-8 [cytosol]
   Genes: AFEMPKIA_02554 and AFEMPKIA_04322

6. Nitrate reductase (Menaquinol-8) (periplasm)
   2 hydron [cytosol] + menaquinol-8 [cytosol] + nitrate [cytosol] -> H2O [cytosol] + 2 hydron [periplasm] + menaquinone-8 [cytosol] + nitrite [cytosol]
   Genes: (AFEMPKIA_02284 and AFEMPKIA_02283 and AFEMPKIA_02285 and AFEMPKIA_02286) or (AFEMPKIA_02509 and AFEMPKIA_02506 and AFEMPKIA_02507 and AFEMPKIA_02508)

7. thymidine transport in via proton symport (periplasm)
   hydron [periplasm] + thymidine [periplasm] <-> hydron [cytosol] + thymidine [cytosol]
   Genes: AFEMPKIA_01377

8. adenosine transport in via proton symport (periplasm)
   adenosine [periplasm] + hydron [periplasm] <-> adenosine [cytosol] + hydron [cytosol]
   Genes: AFEMPKIA_01377

9. cytidine transport in via proton symport (periplasm)
   cytidine [periplasm] + hydron [periplasm] <-> cytidine [cytosol] + hydron [cytosol]
   Genes: AFEMPKIA_01377

10. Nitrate reductase (Ubiquinol-8) (periplasm)
   2 hydron [cytosol] + nitrate [cytosol] + ubiquinol-8 [cytosol] -> H2O [cytosol] + 2 hydron [periplasm] + nitrite [cytosol] + ubiquinone-8 [cytosol]
   Genes: (AFEMPKIA_02284 and AFEMPKIA_02283 and AFEMPKIA_02285 and AFEMPKIA_02286) or (AFEMPKIA_02509 and AFEMPKIA_02506 and AFEMPKIA_02507 and AFEMPKIA_02508)

11. Coprogen transport via ton system (extracellular)
   Coprogen [extracellular space] + hydron [periplasm] -> Coprogen [periplasm] + hydron [cytosol]
   Genes: AFEMPKIA_02614 and AFEMPKIA_02483 and AFEMPKIA_00736 and AFEMPKIA_00735

12. Coprogen transport via ABC system (periplasm)
   ATP(4-) [cytosol] + Coprogen [periplasm] + H2O [cytosol] -> ADP(3-) [cytosol] + Coprogen [cytosol] + hydron [cytosol] + phosphate [cytosol]
   Genes: AFEMPKIA_03600 and AFEMPKIA_03598 and AFEMPKIA_03599

13. Fe-enterobactin transport via ton system (extracellular)
   Fe-enterobactin [extracellular space] + hydron [periplasm] -> Fe-enterobactin [periplasm] + hydron [cytosol]
   Genes: AFEMPKIA_03134 and AFEMPKIA_02483 and AFEMPKIA_00736 and AFEMPKIA_00735

14. Fe-enterobactin transport via ABC system (periplasm)
   ATP(4-) [cytosol] + Fe-enterobactin [periplasm] + H2O [cytosol] -> ADP(3-) [cytosol] + Fe-enterobactin [cytosol] + hydron [cytosol] + phosphate [cytosol]
   Genes: AFEMPKIA_03128 and AFEMPKIA_03125 and AFEMPKIA_03127 and AFEMPKIA_03129

15. Ferroxamine (minus Fe3) secretion (to extracellular)
   Ferroxamine minus Fe(3) [periplasm] + hydron [periplasm] -> Ferroxamine minus Fe(3) [extracellular space] + hydron [cytosol]

16. Fe(III)hydroxamate unloaded secretion (extracellular)
   Fe(III)hydoxamate, unloaded [periplasm] + hydron [periplasm] -> Fe(III)hydoxamate, unloaded [extracellular space] + hydron [cytosol]

17. Ferroxamine (minus Fe3) secretion (to periplasm)
   Ferroxamine minus Fe(3) [cytosol] + hydron [periplasm] -> Ferroxamine minus Fe(3) [periplasm] + hydron [cytosol]

18. Ferrichrome (minus Fe) secretion (to periplasm)
   Ferrichrome minus Fe(III) [cytosol] + hydron [periplasm] -> Ferrichrome minus Fe(III) [periplasm] + hydron [cytosol]

19. Ferrichrome (minus Fe) secretion (to extracellular)
   Ferrichrome minus Fe(III) [periplasm] + hydron [periplasm] -> Ferrichrome minus Fe(III) [extracellular space] + hydron [cytosol]

20. Nitrite Reductase (Ubiquinole-8, periplasm)
   2 hydron [periplasm] + nitrite [periplasm] + 3 ubiquinol-8 [cytosol] -> 2 H2O [periplasm] + ammonium [periplasm] + 3 ubiquinone-8 [cytosol]
   Genes: AFEMPKIA_04068 and AFEMPKIA_04067 and AFEMPKIA_04066 and AFEMPKIA_04065

21. GlcNAc-anhMurNAc tripeptide transport in via proton symport (periplasm)
   N-Acetyl-D-glucosamine(anhydrous)N-Acetylmuramyl-tripeptide [periplasm] + hydron [periplasm] -> N-Acetyl-D-glucosamine(anhydrous)N-Acetylmuramyl-tripeptide [cytosol] + hydron [cytosol]
   Genes: AFEMPKIA_03248

22. GlcNAc-anhMurNAc tetrapeptide transport in via proton symport (periplasm)
   N-Acetyl-D-glucosamine(anhydrous)N-Acetylmuramyl-tetrapeptide [periplasm] + hydron [periplasm] -> N-Acetyl-D-glucosamine(anhydrous)N-Acetylmuramyl-tetrapeptide [cytosol] + hydron [cytosol]
   Genes: AFEMPKIA_03248

23. GlcNAc-anhMurNAc transport in via proton symport (periplasm)
   N-Acetyl-D-glucosamine(anhydrous)N-Acetylmuramic acid [periplasm] + hydron [periplasm] -> N-Acetyl-D-glucosamine(anhydrous)N-Acetylmuramic acid [cytosol] + hydron [cytosol]
   Genes: AFEMPKIA_03248

24. Coprogen unloaded secretion
   Coprogen unloaded (no Fe(III)) [cytosol] + hydron [periplasm] -> Coprogen unloaded (no Fe(III)) [periplasm] + hydron [cytosol]

25. Coprogen unloaded secretion (extracellular)
   Coprogen unloaded (no Fe(III)) [periplasm] + hydron [periplasm] -> Coprogen unloaded (no Fe(III)) [extracellular space] + hydron [cytosol]

26. Ferrichrome transport via ton system (extracellular)
   Ferrichrome [extracellular space] + hydron [periplasm] -> Ferrichrome [periplasm] + hydron [cytosol]
   Genes: AFEMPKIA_02483 and AFEMPKIA_00736 and AFEMPKIA_00735 and AFEMPKIA_03601

27. Ferrichrome transport via ABC system (periplasm)
   ATP(4-) [cytosol] + Ferrichrome [periplasm] + H2O [cytosol] -> ADP(3-) [cytosol] + Ferrichrome [cytosol] + hydron [cytosol] + phosphate [cytosol]
   Genes: AFEMPKIA_03598 and AFEMPKIA_03599 and AFEMPKIA_03600

28. Aerobactin transport via ton system (extracellular)
   Aerobactin [extracellular space] + hydron [periplasm] -> Aerobactin [periplasm] + hydron [cytosol]

29. Aerobactin transport via ABC system (periplasm)
   Aerobactin [periplasm] + ATP(4-) [cytosol] + H2O [cytosol] -> ADP(3-) [cytosol] + Aerobactin [cytosol] + hydron [cytosol] + phosphate [cytosol]
   Genes: AFEMPKIA_03600 and AFEMPKIA_03598 and AFEMPKIA_03599

30. Fe(III)hydroxamine transport via ton system (extracellular)
   Fe(III)hydroxamate [extracellular space] + hydron [periplasm] -> Fe(III)hydroxamate [periplasm] + hydron [cytosol]
   Genes: AFEMPKIA_02483 and AFEMPKIA_00736 and AFEMPKIA_00735 and AFEMPKIA_03601

31. Ferric-dicitrate transport via ABC system (periplasm)
   ATP(4-) [cytosol] + Fe(III)hydroxamate [periplasm] + H2O [cytosol] -> ADP(3-) [cytosol] + Fe(III)hydroxamate [cytosol] + hydron [cytosol] + phosphate [cytosol]
   Genes: AFEMPKIA_03600 and AFEMPKIA_03599 and AFEMPKIA_03598

32. Fe(III)hydroxamate unloaded secretion
   Fe(III)hydoxamate, unloaded [cytosol] + hydron [periplasm] -> Fe(III)hydoxamate, unloaded [periplasm] + hydron [cytosol]

33. Ferric 2,3-dihydroxybenzoylserine transport via ton system (extracellular)
   Ferric 2,3-dihydroxybenzoylserine [extracellular space] + hydron [periplasm] -> Ferric 2,3-dihydroxybenzoylserine [periplasm] + hydron [cytosol]
   Genes: (AFEMPKIA_02483 and AFEMPKIA_00736 and AFEMPKIA_00735 and AFEMPKIA_02901) or (AFEMPKIA_02483 and AFEMPKIA_00736 and AFEMPKIA_00735 and AFEMPKIA_01626)

34. Ferroxamine transport via ton system (extracellular)
   Generic ferrioxamine-Fe-III [extracellular space] + hydron [periplasm] -> Generic ferrioxamine-Fe-III [periplasm] + hydron [cytosol]
   Genes: AFEMPKIA_03601 and AFEMPKIA_02483 and AFEMPKIA_00736 and AFEMPKIA_00735

35. Ferroxamine transport via ABC system (periplasm)
   ATP(4-) [cytosol] + Generic ferrioxamine-Fe-III [periplasm] + H2O [cytosol] -> ADP(3-) [cytosol] + Generic ferrioxamine-Fe-III [cytosol] + hydron [cytosol] + phosphate [cytosol]
   Genes: AFEMPKIA_03599 and AFEMPKIA_03598 and AFEMPKIA_03600

36. 2,3-diaminopropionate transport in via proton symport
   2,3-diaminopropionate [periplasm] + hydron [periplasm] -> 2,3-diaminopropionate [cytosol] + hydron [cytosol]

37. Fusidic acid transport via TolC system
   Fusidic acid [periplasm] + hydron [periplasm] -> Fusidic acid [extracellular space] + hydron [cytosol]
   Genes: (AFEMPKIA_03219 and AFEMPKIA_00711 and AFEMPKIA_03220) or (AFEMPKIA_03219 and AFEMPKIA_00711 and AFEMPKIA_01322)

38. Fusidic acid transport via diffusion (extracellular to periplasm)
   Fusidic acid [extracellular space] <-> Fusidic acid [periplasm]
   Genes: AFEMPKIA_01565 or AFEMPKIA_02774 or AFEMPKIA_02384 or AFEMPKIA_03442

39. Indole transport via proton symport, irreversible (periplasm)
   hydron [periplasm] + 3H-indole [periplasm] -> hydron [cytosol] + 3H-indole [cytosol]
   Genes: AFEMPKIA_00586

40. 1-O-methyl-Beta-D-glucuronate transport via proton symport (periplasm)
   hydron [periplasm] + 1-O-methyl-Beta-D-glucuronate [periplasm] -> hydron [cytosol] + 1-O-methyl-Beta-D-glucuronate [cytosol]
   Genes: AFEMPKIA_02162

41. Ferric-dicitrate transport via ton system (extracellular)
   Fe(III)dicitrate [extracellular space] + hydron [periplasm] -> Fe(III)dicitrate [periplasm] + hydron [cytosol]
   Genes: GAP

42. Iron transport from ferric-dicitrate via ABC system (periplasm)
   ATP(4-) [cytosol] + Fe(III)dicitrate [periplasm] + H2O [cytosol] -> ADP(3-) [cytosol] + 2 citrate(3-) [cytosol] + iron(3+) [cytosol] + hydron [cytosol] + phosphate [cytosol]
   Genes: GAP

43. Nitrate reductase (Menaquinol-8) (periplasm)
   menaquinol-8 [cytosol] + nitrate [periplasm] -> H2O [periplasm] + menaquinone-8 [cytosol] + nitrite [periplasm]
   Genes: AFEMPKIA_01575 and AFEMPKIA_01578 and AFEMPKIA_01579

44. L-ascorbate transport via PEP:Pyr PTS (periplasm)
   L-ascorbic acid [periplasm] + phosphonatoenolpyruvate [cytosol] -> L-ascorbate-6-phosphate [cytosol] + pyruvate [cytosol]
   Genes: AFEMPKIA_03928 and AFEMPKIA_03930 and AFEMPKIA_01367 and AFEMPKIA_01366 and AFEMPKIA_03929

45. Maltotriose transport via diffusion (extracellular to periplasm) irreversible
   Maltotriose [extracellular space] -> Maltotriose [periplasm]
   Genes: AFEMPKIA_04105

46. Maltotriose transport via ABC system (periplasm)
   ATP(4-) [cytosol] + H2O [cytosol] + Maltotriose [periplasm] -> ADP(3-) [cytosol] + hydron [cytosol] + Maltotriose [cytosol] + phosphate [cytosol]
   Genes: AFEMPKIA_04108 and AFEMPKIA_04106 and AFEMPKIA_04109 and AFEMPKIA_04110

47. MaltotetraoseMaltotriose transport via diffusion (extracellular to periplasm) irreversible
   Maltotetraose [extracellular space] -> Maltotetraose [periplasm]
   Genes: AFEMPKIA_04105

48. Maltotetraose transport via ABC system (periplasm)
   ATP(4-) [cytosol] + H2O [cytosol] + Maltotetraose [periplasm] -> ADP(3-) [cytosol] + hydron [cytosol] + Maltotetraose [cytosol] + phosphate [cytosol]
   Genes: AFEMPKIA_04109 and AFEMPKIA_04110 and AFEMPKIA_04108 and AFEMPKIA_04106

49. MaltopentaoseMaltotriose transport via diffusion (extracellular to periplasm) irreversible
   Maltopentaose [extracellular space] -> Maltopentaose [periplasm]
   Genes: AFEMPKIA_04105

50. Maltopentaose transport via ABC system (periplasm)
   ATP(4-) [cytosol] + H2O [cytosol] + Maltopentaose [periplasm] -> ADP(3-) [cytosol] + hydron [cytosol] + Maltopentaose [cytosol] + phosphate [cytosol]
   Genes: AFEMPKIA_04106 and AFEMPKIA_04110 and AFEMPKIA_04109 and AFEMPKIA_04108

51. Thiosulfate transport via diffusion (extracellular to periplasm)
   Thiosulfate [extracellular space] <-> Thiosulfate [periplasm]
   Genes: AFEMPKIA_03442 or AFEMPKIA_02774 or AFEMPKIA_02384 or AFEMPKIA_01565

52. Thiosulfate transport via ABC system (periplasm)
   ATP(4-) [cytosol] + H2O [cytosol] + Thiosulfate [periplasm] -> ADP(3-) [cytosol] + hydron [cytosol] + phosphate [cytosol] + Thiosulfate [cytosol]
   Genes: (AFEMPKIA_01360 and AFEMPKIA_01361 and AFEMPKIA_01359 and AFEMPKIA_04257) or (AFEMPKIA_01361 and AFEMPKIA_01358 and AFEMPKIA_01359 and AFEMPKIA_01360)

53. Lipid (cold) A transport via ABC system (periplasm)
   ATP(4-) [cytosol] + H2O [cytosol] + Cold adapted KDO(2)-lipid (A) [cytosol] -> ADP(3-) [cytosol] + hydron [cytosol] + Cold adapted KDO(2)-lipid (A) [periplasm] + phosphate [cytosol]
   Genes: AFEMPKIA_02789

54. Cold lipid A transport via ABC system (periplasm to extracellular)
   ATP(4-) [cytosol] + H2O [cytosol] + Cold adapted KDO(2)-lipid (A) [periplasm] -> ADP(3-) [cytosol] + hydron [cytosol] + Cold adapted KDO(2)-lipid (A) [extracellular space] + phosphate [cytosol]
   Genes: AFEMPKIA_03866 and AFEMPKIA_03867 and AFEMPKIA_00548 and AFEMPKIA_00546 and AFEMPKIA_00547 and AFEMPKIA_03692 and AFEMPKIA_03076

55. D-methionine transport via diffusion (extracellular to periplasm)
   D-Methionine [extracellular space] <-> D-Methionine [periplasm]
   Genes: AFEMPKIA_03442 or AFEMPKIA_02774 or AFEMPKIA_02384 or AFEMPKIA_01565

56. D-methionine transport via ABC system (periplasm)
   ATP(4-) [cytosol] + H2O [cytosol] + D-Methionine [periplasm] -> ADP(3-) [cytosol] + hydron [cytosol] + D-Methionine [cytosol] + phosphate [cytosol]
   Genes: AFEMPKIA_03553 and AFEMPKIA_03552 and AFEMPKIA_03554

57. 1,4-alpha-D-glucan transport via diffusion (extracellular to periplasm) irreversible
   1,4-alpha-D-glucan [extracellular space] -> 1,4-alpha-D-glucan [periplasm]
   Genes: AFEMPKIA_04105

58. 1,4-alpha-D-glucan transport via ABC system (periplasm)
   1,4-alpha-D-glucan [periplasm] + ATP(4-) [cytosol] + H2O [cytosol] -> 1,4-alpha-D-glucan [cytosol] + ADP(3-) [cytosol] + hydron [cytosol] + phosphate [cytosol]
   Genes: AFEMPKIA_04110 and AFEMPKIA_04108 and AFEMPKIA_04106 and AFEMPKIA_04109

59. LalaDgluMdapDala (pentapeptide) transport via diffusion (extracellular to periplasm)
   L-alanine-D-glutamate-meso-2,6-diaminoheptanedioate-D-alanine [extracellular space] <-> L-alanine-D-glutamate-meso-2,6-diaminoheptanedioate-D-alanine [periplasm]
   Genes: AFEMPKIA_03442 or AFEMPKIA_02774 or AFEMPKIA_02384 or AFEMPKIA_01565

60. Tetrapeptide (LalaDgluMdapDala) transport via ABC system (periplasm)
   L-alanine-D-glutamate-meso-2,6-diaminoheptanedioate-D-alanine [periplasm] + ATP(4-) [cytosol] + H2O [cytosol] -> L-alanine-D-glutamate-meso-2,6-diaminoheptanedioate-D-alanine [cytosol] + ADP(3-) [cytosol] + hydron [cytosol] + phosphate [cytosol]
   Genes: (AFEMPKIA_02492 and AFEMPKIA_02488 and AFEMPKIA_02491 and AFEMPKIA_02490 and AFEMPKIA_02489) or (AFEMPKIA_01603 and AFEMPKIA_01600 and AFEMPKIA_01602 and AFEMPKIA_01601)

61. LalaDgluMdap (tripeptide) transport via diffusion (extracellular to periplasm)
   L-alanine-D-glutamate-meso-2,6-diaminoheptanedioate [extracellular space] <-> L-alanine-D-glutamate-meso-2,6-diaminoheptanedioate [periplasm]
   Genes: AFEMPKIA_03442 or AFEMPKIA_02774 or AFEMPKIA_02384 or AFEMPKIA_01565

62. Tripeptide (LalaDgluMdap) transport via ABC system (periplasm)
   L-alanine-D-glutamate-meso-2,6-diaminoheptanedioate [periplasm] + ATP(4-) [cytosol] + H2O [cytosol] -> L-alanine-D-glutamate-meso-2,6-diaminoheptanedioate [cytosol] + ADP(3-) [cytosol] + hydron [cytosol] + phosphate [cytosol]
   Genes: (AFEMPKIA_02490 and AFEMPKIA_02488 and AFEMPKIA_02491 and AFEMPKIA_02401 and AFEMPKIA_02489) or (AFEMPKIA_01603 and AFEMPKIA_01600 and AFEMPKIA_01602 and AFEMPKIA_01601) or (AFEMPKIA_02490 and AFEMPKIA_02488 and AFEMPKIA_02489 and AFEMPKIA_02491 and AFEMPKIA_02492)

63. GlcNAc-anhMurNAc transport via diffusion (extracellular to periplasm)
   N-Acetyl-D-glucosamine(anhydrous)N-Acetylmuramic acid [extracellular space] <-> N-Acetyl-D-glucosamine(anhydrous)N-Acetylmuramic acid [periplasm]
   Genes: AFEMPKIA_03442 or AFEMPKIA_02774 or AFEMPKIA_02384 or AFEMPKIA_01565

64. Transport (cytoplasm to periplasm)
   Undecaprenyl phosphate-4-amino-4-deoxy-L-arabinose [cytosol] -> Undecaprenyl phosphate-4-amino-4-deoxy-L-arabinose [periplasm]
   Genes: AFEMPKIA_01525 and AFEMPKIA_01526

65. 2-Acyl-sn-glycero-3-phosphoethanolamine (n-C12:0) transporter via facilitated diffusion (periplasm)
   2-Acyl-sn-glycero-3-phosphoethanolamine (n-C12:0) [periplasm] -> 2-Acyl-sn-glycero-3-phosphoethanolamine (n-C12:0) [cytosol]
   Genes: AFEMPKIA_00954

66. 2-Acyl-sn-glycero-3-phosphatidate (n-C12:0) transporter via facilitated diffusion (periplasm)
   2-dodecanoyl-sn-glycerol 3-phosphate [periplasm] -> 2-dodecanoyl-sn-glycerol 3-phosphate [cytosol]
   Genes: AFEMPKIA_00954

67. 2-Acyl-sn-glycero-3-phosphoglycerol (n-C18:0) transporter via facilitated diffusion (periplasm)
   2-Acyl-sn-glycero-3-phosphoglycerol (n-C18:0) [periplasm] -> 2-Acyl-sn-glycero-3-phosphoglycerol (n-C18:0) [cytosol]
   Genes: AFEMPKIA_00954

68. 2-Acyl-sn-glycero-3-phosphoglycerol (n-C14:1) transporter via facilitated diffusion (periplasm)
   2-Acyl-sn-glycero-3-phosphoglycerol (n-C14:1) [periplasm] -> 2-Acyl-sn-glycero-3-phosphoglycerol (n-C14:1) [cytosol]
   Genes: AFEMPKIA_00954

69. 2-Acyl-sn-glycero-3-phosphoglycerol (n-C16:1) transporter via facilitated diffusion (periplasm)
   2-Acyl-sn-glycero-3-phosphoglycerol (n-C16:1) [periplasm] -> 2-Acyl-sn-glycero-3-phosphoglycerol (n-C16:1) [cytosol]
   Genes: AFEMPKIA_00954

70. 2-Acyl-sn-glycero-3-phosphoglycerol (n-C18:1) transporter via facilitated diffusion (periplasm)
   2-Acyl-sn-glycero-3-phosphoglycerol (n-C18:1) [periplasm] -> 2-Acyl-sn-glycero-3-phosphoglycerol (n-C18:1) [cytosol]
   Genes: AFEMPKIA_00954

71. Phosphatidylglycerol transport via ABC system (n-C16:1, periplasm)
   ATP(4-) [cytosol] + H2O [cytosol] + Phosphatidylglycerol (dihexadec-9-enoyl, n-C16:1) [cytosol] -> ADP(3-) [cytosol] + hydron [cytosol] + Phosphatidylglycerol (dihexadec-9-enoyl, n-C16:1) [periplasm] + phosphate [cytosol]
   Genes: AFEMPKIA_02789

72. Phosphatidylglycerophosphate transport via ABC system (n-C12:0, periplasm)
   ATP(4-) [cytosol] + H2O [cytosol] + Phosphatidylglycerophosphate (didodecanoyl, n-C12:0) [cytosol] -> ADP(3-) [cytosol] + hydron [cytosol] + Phosphatidylglycerophosphate (didodecanoyl, n-C12:0) [periplasm] + phosphate [cytosol]
   Genes: AFEMPKIA_02789

73. Phosphatidylglycerophosphate transport via ABC system (n-C16:1, periplasm)
   ATP(4-) [cytosol] + H2O [cytosol] + Phosphatidylglycerophosphate (dihexadec-9-enoyl, n-C16:1) [cytosol] -> ADP(3-) [cytosol] + hydron [cytosol] + Phosphatidylglycerophosphate (dihexadec-9-enoyl, n-C16:1) [periplasm] + phosphate [cytosol]
   Genes: AFEMPKIA_02789

74. Phosphatidylglycerophosphate transport via ABC system (n-C18:1, periplasm)
   ATP(4-) [cytosol] + H2O [cytosol] + Phosphatidylglycerophosphate (dioctadec-11-enoyl, n-C18:1) [cytosol] -> ADP(3-) [cytosol] + hydron [cytosol] + Phosphatidylglycerophosphate (dioctadec-11-enoyl, n-C18:1) [periplasm] + phosphate [cytosol]
   Genes: AFEMPKIA_02789

75. Phosphatidate transport via ABC system (n-C12:0, periplasm)
   ATP(4-) [cytosol] + H2O [cytosol] + 1,2-didodecanoyl-sn-glycerol 3-phosphate [cytosol] -> ADP(3-) [cytosol] + hydron [cytosol] + 1,2-didodecanoyl-sn-glycerol 3-phosphate [periplasm] + phosphate [cytosol]
   Genes: AFEMPKIA_02789

76. Phosphatidate transport via ABC system (n-C18:1, periplasm)
   ATP(4-) [cytosol] + H2O [cytosol] + 1,2-dioctadec-11-enoyl-sn-glycerol 3-phosphate [cytosol] -> ADP(3-) [cytosol] + hydron [cytosol] + 1,2-dioctadec-11-enoyl-sn-glycerol 3-phosphate [periplasm] + phosphate [cytosol]
   Genes: AFEMPKIA_02789

77. 2-Acyl-sn-glycero-3-phosphoglycerol (n-C14:0) transporter via facilitated diffusion (periplasm)
   2-Acyl-sn-glycero-3-phosphoglycerol (n-C14:0) [periplasm] -> 2-Acyl-sn-glycero-3-phosphoglycerol (n-C14:0) [cytosol]
   Genes: AFEMPKIA_00954

78. 2-Acyl-sn-glycero-3-phosphoglycerol (n-C16:0) transporter via facilitated diffusion (periplasm)
   2-Acyl-sn-glycero-3-phosphoglycerol (n-C16:0) [periplasm] -> 2-Acyl-sn-glycero-3-phosphoglycerol (n-C16:0) [cytosol]
   Genes: AFEMPKIA_00954

79. Phosphatidylglycerol transport via ABC system (n-C16:0, periplasm)
   ATP(4-) [cytosol] + H2O [cytosol] + Phosphatidylglycerol (dihexadecanoyl, n-C16:0) [cytosol] -> ADP(3-) [cytosol] + hydron [cytosol] + Phosphatidylglycerol (dihexadecanoyl, n-C16:0) [periplasm] + phosphate [cytosol]
   Genes: AFEMPKIA_02789

80. Phosphatidylglycerophosphate transport via ABC system (n-C14:0, periplasm)
   ATP(4-) [cytosol] + H2O [cytosol] + Phosphatidylglycerophosphate (ditetradecanoyl, n-C14:0) [cytosol] -> ADP(3-) [cytosol] + hydron [cytosol] + Phosphatidylglycerophosphate (ditetradecanoyl, n-C14:0) [periplasm] + phosphate [cytosol]
   Genes: AFEMPKIA_02789

81. Maltohexaose transport via diffusion (extracellular to periplasm) irreversible
   Maltohexaose [extracellular space] -> Maltohexaose [periplasm]
   Genes: AFEMPKIA_04105

82. Maltohexaose transport via ABC system (periplasm)
   ATP(4-) [cytosol] + H2O [cytosol] + Maltohexaose [periplasm] -> ADP(3-) [cytosol] + hydron [cytosol] + Maltohexaose [cytosol] + phosphate [cytosol]
   Genes: AFEMPKIA_04108 and AFEMPKIA_04110 and AFEMPKIA_04109 and AFEMPKIA_04106

83. 2,3-diaminopropionate transport via diffusion
   2,3-diaminopropionate [extracellular space] <-> 2,3-diaminopropionate [periplasm]
   Genes: AFEMPKIA_03442 or AFEMPKIA_02774 or AFEMPKIA_02384 or AFEMPKIA_01565

84. Murein polymerizing transglycosylase
   2 undecaprenyldiphospho-N-acetyl-(N-acetylglucosaminyl)muramoyl-L-alanyl-D-gamma-glutamyl-meso-2,6-diaminopimeloyl-D-alanyl-D-alanine(4-) [cytosol] -> 2 hydron [cytosol] + Two linked disacharide pentapeptide murein units (uncrosslinked, middle of chain) [periplasm] + 2 ditrans,polycis-undecaprenyl diphosphate(3-) [cytosol]
   Genes: (AFEMPKIA_02646 and AFEMPKIA_03660 and AFEMPKIA_00539) or (AFEMPKIA_00357 and AFEMPKIA_02646 and AFEMPKIA_03660) or (AFEMPKIA_01267 and AFEMPKIA_02646 and AFEMPKIA_03660) or (AFEMPKIA_03602 and AFEMPKIA_02646 and AFEMPKIA_03660)

85. Murein polymerizing transglycosylase 2 (three linked units)
   Two linked disacharide pentapeptide murein units (uncrosslinked, middle of chain) [periplasm] + undecaprenyldiphospho-N-acetyl-(N-acetylglucosaminyl)muramoyl-L-alanyl-D-gamma-glutamyl-meso-2,6-diaminopimeloyl-D-alanyl-D-alanine(4-) [cytosol] -> hydron [cytosol] + Three linked disacharide pentapeptide murein units (uncrosslinked, middle of chain) [periplasm] + ditrans,polycis-undecaprenyl diphosphate(3-) [cytosol]
   Genes: (AFEMPKIA_03602 and AFEMPKIA_02646 and AFEMPKIA_03660) or (AFEMPKIA_02646 and AFEMPKIA_03660 and AFEMPKIA_00539) or (AFEMPKIA_00357 and AFEMPKIA_02646 and AFEMPKIA_03660) or (AFEMPKIA_01267 and AFEMPKIA_02646 and AFEMPKIA_03660)

86. glucose transport via diffusion (extracellular to periplasm)
   D-glucopyranose [extracellular space] <-> D-glucopyranose [periplasm]
   Genes: AFEMPKIA_03442 or AFEMPKIA_02774 or AFEMPKIA_02384 or AFEMPKIA_01565

87. Core oligosaccharide lipid A transport via ABC system (periplasm)
   ATP(4-) [cytosol] + Core oligosaccharide lipid A [cytosol] + H2O [cytosol] -> ADP(3-) [cytosol] + Core oligosaccharide lipid A [periplasm] + hydron [cytosol] + phosphate [cytosol]
   Genes: AFEMPKIA_02789

88. Core oligosaccharide lipid A transport via ABC system (periplasm to extracellular)
   ATP(4-) [cytosol] + Core oligosaccharide lipid A [periplasm] + H2O [cytosol] -> ADP(3-) [cytosol] + Core oligosaccharide lipid A [extracellular space] + hydron [cytosol] + phosphate [cytosol]
   Genes: AFEMPKIA_03076 and AFEMPKIA_00547 and AFEMPKIA_03866 and AFEMPKIA_00546 and AFEMPKIA_00548 and AFEMPKIA_03692 and AFEMPKIA_03867

89. Phosphatidylethanolamine transport via ABC system (n-C14:1, periplasm)
   ATP(4-) [cytosol] + H2O [cytosol] + Phosphatidylethanolamine (ditetradec-7-enoyl, n-C14:1) [cytosol] -> ADP(3-) [cytosol] + hydron [cytosol] + Phosphatidylethanolamine (ditetradec-7-enoyl, n-C14:1) [periplasm] + phosphate [cytosol]
   Genes: AFEMPKIA_02789

90. Phosphatidylethanolamine transport via ABC system (n-C16:1, periplasm)
   ATP(4-) [cytosol] + H2O [cytosol] + Phosphatidylethanolamine (dihexadec-9enoyl, n-C16:1) [cytosol] -> ADP(3-) [cytosol] + hydron [cytosol] + Phosphatidylethanolamine (dihexadec-9enoyl, n-C16:1) [periplasm] + phosphate [cytosol]
   Genes: AFEMPKIA_02789

91. Phosphatidylglycerol transport via ABC system (n-C14:0, periplasm)
   ATP(4-) [cytosol] + H2O [cytosol] + Phosphatidylglycerol (ditetradecanoyl, n-C14:0) [cytosol] -> ADP(3-) [cytosol] + hydron [cytosol] + Phosphatidylglycerol (ditetradecanoyl, n-C14:0) [periplasm] + phosphate [cytosol]
   Genes: AFEMPKIA_02789

92. Phosphatidylglycerol transport via ABC system (n-C14:1, periplasm)
   ATP(4-) [cytosol] + H2O [cytosol] + Phosphatidylglycerol (ditetradec-7-enoyl, n-C14:1) [cytosol] -> ADP(3-) [cytosol] + hydron [cytosol] + Phosphatidylglycerol (ditetradec-7-enoyl, n-C14:1) [periplasm] + phosphate [cytosol]
   Genes: AFEMPKIA_02789

93. Phosphatidylglycerol transport via ABC system (n-C18:0, periplasm)
   ATP(4-) [cytosol] + H2O [cytosol] + Phosphatidylglycerol (dioctadecanoyl, n-C18:0) [cytosol] -> ADP(3-) [cytosol] + hydron [cytosol] + Phosphatidylglycerol (dioctadecanoyl, n-C18:0) [periplasm] + phosphate [cytosol]
   Genes: AFEMPKIA_02789

94. Phosphatidylglycerol transport via ABC system (n-C18:1, periplasm)
   ATP(4-) [cytosol] + H2O [cytosol] + Phosphatidylglycerol (dioctadec-11-enoyl, n-C18:1) [cytosol] -> ADP(3-) [cytosol] + hydron [cytosol] + Phosphatidylglycerol (dioctadec-11-enoyl, n-C18:1) [periplasm] + phosphate [cytosol]
   Genes: AFEMPKIA_02789

95. Phosphatidylglycerophosphate transport via ABC system (n-C14:1, periplasm)
   ATP(4-) [cytosol] + H2O [cytosol] + Phosphatidylglycerophosphate (ditetradec-7-enoyl, n-C14:1) [cytosol] -> ADP(3-) [cytosol] + hydron [cytosol] + Phosphatidylglycerophosphate (ditetradec-7-enoyl, n-C14:1) [periplasm] + phosphate [cytosol]
   Genes: AFEMPKIA_02789

96. Phosphatidylglycerophosphate transport via ABC system (n-C16:0, periplasm)
   ATP(4-) [cytosol] + H2O [cytosol] + Phosphatidylglycerophosphate (dihexadecanoyl, n-C16:0) [cytosol] -> ADP(3-) [cytosol] + hydron [cytosol] + Phosphatidylglycerophosphate (dihexadecanoyl, n-C16:0) [periplasm] + phosphate [cytosol]
   Genes: AFEMPKIA_02789

97. Phosphatidylglycerophosphate transport via ABC system (n-C18:0, periplasm)
   ATP(4-) [cytosol] + H2O [cytosol] + Phosphatidylglycerophosphate (dioctadecanoyl, n-C18:0) [cytosol] -> ADP(3-) [cytosol] + hydron [cytosol] + Phosphatidylglycerophosphate (dioctadecanoyl, n-C18:0) [periplasm] + phosphate [cytosol]
   Genes: AFEMPKIA_02789

98. Phosphatidylglycerol transport via ABC system (n-C12:0, periplasm)
   ATP(4-) [cytosol] + H2O [cytosol] + Phosphatidylglycerol (didodecanoyl, n-C12:0) [cytosol] -> ADP(3-) [cytosol] + hydron [cytosol] + Phosphatidylglycerol (didodecanoyl, n-C12:0) [periplasm] + phosphate [cytosol]
   Genes: AFEMPKIA_02789

99. Phosphatidylethanolamine transport via ABC system (n-C14:0, periplasm)
   ATP(4-) [cytosol] + H2O [cytosol] + Phosphatidylethanolamine (ditetradecanoyl, n-C14:0) [cytosol] -> ADP(3-) [cytosol] + hydron [cytosol] + Phosphatidylethanolamine (ditetradecanoyl, n-C14:0) [periplasm] + phosphate [cytosol]
   Genes: AFEMPKIA_02789

100. 2-Acyl-sn-glycero-3-phosphoethanolamine (n-C14:1) transporter via facilitated diffusion (periplasm)
   2-Acyl-sn-glycero-3-phosphoethanolamine (n-C14:1) [periplasm] -> 2-Acyl-sn-glycero-3-phosphoethanolamine (n-C14:1) [cytosol]
   Genes: AFEMPKIA_00954

101. 2-Acyl-sn-glycero-3-phosphoethanolamine (n-C16:1) transporter via facilitated diffusion (periplasm)
   2-Acyl-sn-glycero-3-phosphoethanolamine (n-C16:1) [periplasm] -> 2-Acyl-sn-glycero-3-phosphoethanolamine (n-C16:1) [cytosol]
   Genes: AFEMPKIA_00954

102. 2-Acyl-sn-glycero-3-phosphatidate (n-C16:1) transporter via facilitated diffusion (periplasm)
   2-hexadec-9-enoyl-sn-glycerol 3-phosphate [periplasm] -> 2-hexadec-9-enoyl-sn-glycerol 3-phosphate [cytosol]
   Genes: AFEMPKIA_00954

103. 2-Acyl-sn-glycero-3-phosphatidate (n-C18:1) transporter via facilitated diffusion (periplasm)
   2-octadec-11-enoyl-sn-glycerol 3-phosphate [periplasm] -> 2-octadec-11-enoyl-sn-glycerol 3-phosphate [cytosol]
   Genes: AFEMPKIA_00954

104. 2-Acyl-sn-glycero-3-phosphoglycerol (n-C12:0) transporter via facilitated diffusion (periplasm)
   2-Acyl-sn-glycero-3-phosphoglycerol (n-C12:0) [periplasm] -> 2-Acyl-sn-glycero-3-phosphoglycerol (n-C12:0) [cytosol]
   Genes: AFEMPKIA_00954

105. Phosphatidate transport via ABC system (n-C14:1, periplasm)
   ATP(4-) [cytosol] + H2O [cytosol] + 1,2-ditetradec-7-enoyl-sn-glycerol 3-phosphate [cytosol] -> ADP(3-) [cytosol] + hydron [cytosol] + 1,2-ditetradec-7-enoyl-sn-glycerol 3-phosphate [periplasm] + phosphate [cytosol]
   Genes: AFEMPKIA_02789

106. Phosphatidate transport via ABC system (n-C16:1, periplasm)
   ATP(4-) [cytosol] + H2O [cytosol] + 1,2-dihexadec-9-enoyl-sn-glycerol 3-phosphate [cytosol] -> ADP(3-) [cytosol] + hydron [cytosol] + 1,2-dihexadec-9-enoyl-sn-glycerol 3-phosphate [periplasm] + phosphate [cytosol]
   Genes: AFEMPKIA_02789

107. Phosphatidate transport via ABC system (n-C18:0, periplasm)
   ATP(4-) [cytosol] + H2O [cytosol] + 1,2-dioctadecanoyl-sn-glycerol 3-phosphate [cytosol] -> ADP(3-) [cytosol] + hydron [cytosol] + 1,2-dioctadecanoyl-sn-glycerol 3-phosphate [periplasm] + phosphate [cytosol]
   Genes: AFEMPKIA_02789

108. Phosphatidylethanolamine transport via ABC system (n-C12:0, periplasm)
   ATP(4-) [cytosol] + H2O [cytosol] + Phosphatidylethanolamine (didodecanoyl, n-C12:0) [cytosol] -> ADP(3-) [cytosol] + hydron [cytosol] + Phosphatidylethanolamine (didodecanoyl, n-C12:0) [periplasm] + phosphate [cytosol]
   Genes: AFEMPKIA_02789

109. DsbA protein reoxidation reaction (aerobic)
   Periplasmic protein disulfide isomerase I (reduced) [periplasm] + ubiquinone-8 [cytosol] -> Periplasmic protein disulfide isomerase I (oxidized) [periplasm] + ubiquinol-8 [cytosol]
   Genes: AFEMPKIA_02554 and AFEMPKIA_04322

110. Thiol:disulfide reductase (DsbC)
   Protein disulfide isomerase II (oxidized) [periplasm] + Fused thiol:disulfide interchange protein (reduced) [cytosol] -> Protein disulfide isomerase II (reduced) [periplasm] + Fused thiol:disulfide interchange protein (oxidized) [cytosol]
   Genes: AFEMPKIA_00866 and AFEMPKIA_03989

111. 2-Acyl-sn-glycero-3-phosphoethanolamine (n-C18:1) transporter via facilitated diffusion (periplasm)
   2-Acyl-sn-glycero-3-phosphoethanolamine (n-C18:1) [periplasm] -> 2-Acyl-sn-glycero-3-phosphoethanolamine (n-C18:1) [cytosol]
   Genes: AFEMPKIA_00954

112. 2-Acyl-sn-glycero-3-phosphatidate (n-C14:0) transporter via facilitated diffusion (periplasm)
   2-tetradecanoyl-sn-glycerol 3-phosphate [periplasm] -> 2-tetradecanoyl-sn-glycerol 3-phosphate [cytosol]
   Genes: AFEMPKIA_00954

113. 2-Acyl-sn-glycero-3-phosphatidate (n-C16:0) transporter via facilitated diffusion (periplasm)
   2-hexadecanoyl-sn-glycerol 3-phosphate [periplasm] -> 2-hexadecanoyl-sn-glycerol 3-phosphate [cytosol]
   Genes: AFEMPKIA_00954

114. 2-Acyl-sn-glycero-3-phosphatidate (n-C18:0) transporter via facilitated diffusion (periplasm)
   2-octadecanoyl-sn-glycerol 3-phosphate [periplasm] -> 2-octadecanoyl-sn-glycerol 3-phosphate [cytosol]
   Genes: AFEMPKIA_00954

115. 2-Acyl-sn-glycero-3-phosphatidate (n-C14:1) transporter via facilitated diffusion (periplasm)
   2-tetradec-7-enoyl-sn-glycerol 3-phosphate [periplasm] -> 2-tetradec-7-enoyl-sn-glycerol 3-phosphate [cytosol]
   Genes: AFEMPKIA_00954

116. Phosphatidylethanolamine transport via ABC system (n-C18:1, periplasm)
   ATP(4-) [cytosol] + H2O [cytosol] + Phosphatidylethanolamine (dioctadec-11-enoyl, n-C18:1) [cytosol] -> ADP(3-) [cytosol] + hydron [cytosol] + Phosphatidylethanolamine (dioctadec-11-enoyl, n-C18:1) [periplasm] + phosphate [cytosol]
   Genes: AFEMPKIA_02789

117. Thiol:disulfide reductase (DsbG)
   Fused thiol:disulfide interchange protein (reduced) [cytosol] + Periplasmic disulfide isomerase/thiol-disulphide oxidase (oxidized) [periplasm] -> Fused thiol:disulfide interchange protein (oxidized) [cytosol] + Periplasmic disulfide isomerase/thiol-disulphide oxidase (reduced) [periplasm]
   Genes: AFEMPKIA_03112 and AFEMPKIA_03989

118. Arabinose modified core oligosaccharide lipid A transport via ABC system (periplasm to extracellular)
   4-Amino-4-deoxy-L-arabinose modified core oligosaccharide lipid A [periplasm] + ATP(4-) [cytosol] + H2O [cytosol] -> 4-Amino-4-deoxy-L-arabinose modified core oligosaccharide lipid A [extracellular space] + ADP(3-) [cytosol] + hydron [cytosol] + phosphate [cytosol]
   Genes: AFEMPKIA_03866 and AFEMPKIA_03867 and AFEMPKIA_00548 and AFEMPKIA_00546 and AFEMPKIA_00547 and AFEMPKIA_03692 and AFEMPKIA_03076

119. Enterobacterial common antigen (x4) core oligosaccharide lipid A transport via ABC system (periplasm to extracellular)
   ATP(4-) [cytosol] + (enterobacterial common antigen)x4 core oligosaccharide lipid A [periplasm] + H2O [cytosol] -> ADP(3-) [cytosol] + (enterobacterial common antigen)x4 core oligosaccharide lipid A [extracellular space] + hydron [cytosol] + phosphate [cytosol]
   Genes: AFEMPKIA_03866 and AFEMPKIA_03867 and AFEMPKIA_00548 and AFEMPKIA_00546 and AFEMPKIA_00547 and AFEMPKIA_03692 and AFEMPKIA_03076

120. Core oligosaccharide lipid A diphosphate transport via ABC system (periplasm to extracellular)
   ATP(4-) [cytosol] + Core oligosaccharide lipid A diphosphate [periplasm] + H2O [cytosol] -> ADP(3-) [cytosol] + Core oligosaccharide lipid A diphosphate [extracellular space] + hydron [cytosol] + phosphate [cytosol]
   Genes: AFEMPKIA_03866 and AFEMPKIA_03867 and AFEMPKIA_00548 and AFEMPKIA_00546 and AFEMPKIA_00547 and AFEMPKIA_03692 and AFEMPKIA_03076

121. 23dhbsz3 Fe III transport via ABC system periplasm
   ATP(4-) [cytosol] + 2-3-dihydroxybenzoylserine trimer-Fe-III [periplasm] + H2O [cytosol] -> ADP(3-) [cytosol] + 2-3-dihydroxybenzoylserine trimer-Fe-III [cytosol] + hydron [cytosol] + phosphate [cytosol]
   Genes: AFEMPKIA_03129 and AFEMPKIA_03128 and AFEMPKIA_03127 and AFEMPKIA_03125

122. FAD transporter, periplasm
   FAD [cytosol] -> FAD [periplasm]
   Genes: AFEMPKIA_01799

123. Transport of poly-?-1,6-N-acetyl-D-glucosamine (poly-?-1,6-N-acetyl-D-glucosamine synthase)
   Poly-?-1,6-N-acetyl-D-glucosamine [cytosol] -> Poly-?-1,6-N-acetyl-D-glucosamine [periplasm]
   Genes: AFEMPKIA_03423 and AFEMPKIA_03424

124. FAD transport, outer membrane
   FAD [periplasm] <-> FAD [extracellular space]
   Genes: AFEMPKIA_03442 or AFEMPKIA_01565 or AFEMPKIA_02384 or AFEMPKIA_02774

125. 1-O-methyl-Beta-D-glucuronate via diffusion (extracellular)
   1-O-methyl-Beta-D-glucuronate [extracellular space] <-> 1-O-methyl-Beta-D-glucuronate [periplasm]
   Genes: AFEMPKIA_02384 or AFEMPKIA_03442 or AFEMPKIA_01565 or AFEMPKIA_02774

126. FMN transporter, periplasm
   FMN [cytosol] -> FMN [periplasm]
   Genes: AFEMPKIA_01799

127. FMN transport, outer membrane
   FMN [periplasm] <-> FMN [extracellular space]
   Genes: AFEMPKIA_02774 or AFEMPKIA_03442 or AFEMPKIA_01565 or AFEMPKIA_02384

128. manganese transport in via permease (no H+)
   manganese(2+) [cytosol] -> manganese(2+) [periplasm]
   Genes: AFEMPKIA_01962

129. O16 antigen (x4) core oligosaccharide lipid A transport via ABC system (periplasm to extracellular)
   ATP(4-) [cytosol] + H2O [cytosol] + (O16 antigen)x4 core oligosaccharide lipid A [periplasm] -> ADP(3-) [cytosol] + hydron [cytosol] + (O16 antigen)x4 core oligosaccharide lipid A [extracellular space] + phosphate [cytosol]
   Genes: AFEMPKIA_03866 and AFEMPKIA_03867 and AFEMPKIA_00548 and AFEMPKIA_00546 and AFEMPKIA_00547 and AFEMPKIA_03692 and AFEMPKIA_03076

130. Phosphoethanolamine lipid A transport via ABC system (periplasm to extracellular)
   ATP(4-) [cytosol] + Phosphoethanolamine KDO(2)-lipid (A) [periplasm] + H2O [cytosol] -> ADP(3-) [cytosol] + Phosphoethanolamine KDO(2)-lipid (A) [extracellular space] + hydron [cytosol] + phosphate [cytosol]
   Genes: AFEMPKIA_03866 and AFEMPKIA_03867 and AFEMPKIA_00548 and AFEMPKIA_00546 and AFEMPKIA_00547 and AFEMPKIA_03692 and AFEMPKIA_03076

131. O16 antigen (flippase, cytoplasm to periplasm)
   O16 antigen undecaprenyl diphosphate [cytosol] -> O16 antigen undecaprenyl diphosphate [periplasm]
   Genes: GAP

132. Phosphoethanolamine lipid IVa transport via vector periplasm to extracellular
   1' Phosphoethanolamin lipidIVa [periplasm] -> Periplasmic lipid A binding protein [periplasm] + 1' Phosphoethanolamin lipidIVa [extracellular space]
   Genes: AFEMPKIA_02353

Genes: AFEMPKIA_03442, AFEMPKIA_02774, AFEMPKIA_02384, AFEMPKIA_01565, AFEMPKIA_01360, AFEMPKIA_01361, AFEMPKIA_01359, AFEMPKIA_04257, AFEMPKIA_01358, AFEMPKIA_01576, AFEMPKIA_01579, AFEMPKIA_01577, AFEMPKIA_01575, AFEMPKIA_01578, AFEMPKIA_02284, AFEMPKIA_02283, AFEMPKIA_02285, AFEMPKIA_02286, AFEMPKIA_02509, AFEMPKIA_02506, AFEMPKIA_02507, AFEMPKIA_02508, AFEMPKIA_01377, AFEMPKIA_03599, AFEMPKIA_03598, AFEMPKIA_03600, AFEMPKIA_03128, AFEMPKIA_03125, AFEMPKIA_03127, AFEMPKIA_03129, AFEMPKIA_03928, AFEMPKIA_03930, AFEMPKIA_01367, AFEMPKIA_01366, AFEMPKIA_03929, AFEMPKIA_02614, AFEMPKIA_02483, AFEMPKIA_00736, AFEMPKIA_00735, AFEMPKIA_03134, AFEMPKIA_04105, AFEMPKIA_02789, AFEMPKIA_04068, AFEMPKIA_04067, AFEMPKIA_04066, AFEMPKIA_04065, AFEMPKIA_02490, AFEMPKIA_02488, AFEMPKIA_02491, AFEMPKIA_02401, AFEMPKIA_02489, AFEMPKIA_01603, AFEMPKIA_01600, AFEMPKIA_01602, AFEMPKIA_01601, AFEMPKIA_02492, AFEMPKIA_03248, AFEMPKIA_04108, AFEMPKIA_04110, AFEMPKIA_04109, AFEMPKIA_04106, AFEMPKIA_03553, AFEMPKIA_03552, AFEMPKIA_03554, AFEMPKIA_03601, AFEMPKIA_01365, AFEMPKIA_01354, AFEMPKIA_01525, AFEMPKIA_01526, AFEMPKIA_00954, AFEMPKIA_02901, AFEMPKIA_01626, AFEMPKIA_02646, AFEMPKIA_03660, AFEMPKIA_00539, AFEMPKIA_00357, AFEMPKIA_01267, AFEMPKIA_03602, AFEMPKIA_02554, AFEMPKIA_04322, AFEMPKIA_00866, AFEMPKIA_03989, AFEMPKIA_03112, AFEMPKIA_03866, AFEMPKIA_03867, AFEMPKIA_00548, AFEMPKIA_00546, AFEMPKIA_00547, AFEMPKIA_03692, AFEMPKIA_03076, AFEMPKIA_03219, AFEMPKIA_00711, AFEMPKIA_03220, AFEMPKIA_01322, AFEMPKIA_01799, AFEMPKIA_03423, AFEMPKIA_03424, AFEMPKIA_00586, AFEMPKIA_02162, AFEMPKIA_01962, GAP, AFEMPKIA_02353